SB2B_base (Unsaif/metabolic_modelling_advancements): Valine, leucine, and isoleucine metabolism
Organism: an organism or community that the file does not name
20 reactions and 16 genes.
The model file names no subsystems; reactions are grouped by the subsystem or pathway that their identifiers have in BiGG, VMH, KEGG or MetaCyc, so a group may be only a fragment of its pathway.

1. 3-hydroxyisobutyryl-CoA hydrolase (3HBCOAHL), EC 3.1.2.4
   H2O + (S)-3-Hydroxyisobutyryl-CoA -> CoA + H+ + 3-Hydroxy-2-methylpropanoate  (cytosol)

2. 3-hydroxyisobutyrate dehydrogenase (HIBDkt), EC 1.1.1.35
   NAD+ + 3-Hydroxy-2-methylpropanoate -> H+ + NADH + (S)-Methylmalonate semialdehyde  (cytosol)
   Genes: WP_011759495.1

3. Acetolactate synthase (ACLS), EC 2.2.1.6
   H+ + 2 Pyruvate -> (S)-2-Acetolactate + CO2  (cytosol)
   Genes: (WP_011760131.1 and WP_011760132.1) or (WP_011761387.1 and WP_011761388.1)

4. Ketol-acid reductoisomerase (2,3-dihydroxy-3-methylbutanoate) (KARA1), EC 1.1.1.86
   (R)-2,3-Dihydroxy-3-methylbutanoate + NADP+ <-> (S)-2-Acetolactate + H+ + NADPH  (cytosol)
   Genes: WP_011761389.1

5. Acyl CoA dehydrogenase  isobutyryl CoA (ACOADH2), EC 1.3.99.2
   O2 + 2 Isobutyryl-CoA -> 2 H2O + 2 2-Methylprop-2-enoyl-CoA  (cytosol)

6. Dihydroxy-acid dehydratase (2,3-dihydroxy-3-methylbutanoate) (DHAD1), EC 4.2.1.9
   (R)-2,3-Dihydroxy-3-methylbutanoate -> 3-Methyl-2-oxobutanoate + H2O  (cytosol)
   Genes: WP_011760334.1 or WP_011761386.1

7. 2-isopropylmalate synthase (IPPS), EC 2.3.3.13
   3-Methyl-2-oxobutanoate + Acetyl-CoA + H2O -> 3-Carboxy-3-hydroxy-4-methylpentanoate + CoA + H+  (cytosol)
   Genes: WP_011758456.1

8. 2-isopropylmalate hydratase (IPPMIb), EC 4.2.1.33
   2-Isopropylmaleate + H2O <-> 3-Carboxy-3-hydroxy-4-methylpentanoate  (cytosol)
   Genes: WP_011758458.1 and WP_011758459.1

9. Valine dehydrogenase (VALDHr), EC 1.4.1.23, 1.4.1.9
   H2O + NAD+ + L-Valine <-> 3-Methyl-2-oxobutanoate + H+ + NADH + Ammonium  (cytosol)
   Genes: WP_011760180.1

10. Valine transaminase (VALTA), EC 2.6.1.6
   2-Oxoglutarate + L-Valine <-> 3-Methyl-2-oxobutanoate + L-Glutamate  (cytosol)
   Genes: WP_011761406.1

11. Isoleucine transaminase (ILETA), EC 2.6.1.42
   2-Oxoglutarate + L-Isoleucine <-> (S)-3-Methyl-2-oxopentanoate + L-Glutamate  (cytosol)
   Genes: WP_011761406.1

12. Leucine transaminase (LEUTA), EC 2.6.1.67
   2-Oxoglutarate + L-Leucine <-> 4-Methyl-2-oxopentanoate + L-Glutamate  (cytosol)
   Genes: WP_011761406.1

13. L leucine dehydrogenase (LLEUDr), EC 1.4.1.9
   H2O + L-Leucine + NAD+ <-> 4-Methyl-2-oxopentanoate + H+ + NADH + Ammonium  (cytosol)
   Genes: WP_011760180.1

14. 3-isopropylmalate dehydrogenase (IPMD), EC 1.1.1.85
   3-Carboxy-2-hydroxy-4-methylpentanoate + NAD+ -> 3-Carboxy-4-methyl-2-oxopentanoate + H+ + NADH  (cytosol)
   Genes: WP_011758457.1

15. 2-Oxo-4-methyl-3-carboxypentanoate decarboxylation (OMCDC), EC 1.1.1.85
   3-Carboxy-4-methyl-2-oxopentanoate + H+ -> 4-Methyl-2-oxopentanoate + CO2  (cytosol)
   Genes: WP_011758457.1 (can also be spontaneous)

16. 3-isopropylmalate dehydratase (IPPMIa), EC 4.2.1.33
   3-Carboxy-2-hydroxy-4-methylpentanoate <-> 2-Isopropylmaleate + H2O  (cytosol)
   Genes: WP_011758458.1 and WP_011758459.1

17. L-threonine deaminase (THRD_L), EC 4.3.1.19
   L-Threonine -> 2-Oxobutanoate + Ammonium  (cytosol)
   Genes: WP_011761385.1 or WP_041410501.1

18. 2-aceto-2-hydroxybutanoate synthase (ACHBS), EC 2.2.1.6
   2-Oxobutanoate + H+ + Pyruvate -> (S)-2-Aceto-2-hydroxybutanoate + CO2  (cytosol)
   Genes: (WP_011760131.1 and WP_011760132.1) or (WP_011761387.1 and WP_011761388.1)

19. Ketol-acid reductoisomerase (2-Acetolactate) (KARA2), EC 1.1.1.86
   (S)-2-Aceto-2-hydroxybutanoate + H+ + NADPH <-> (R)-2,3-Dihydroxy-3-methylpentanoate + NADP+  (cytosol)
   Genes: WP_011761389.1

20. Dihydroxy-acid dehydratase (2,3-dihydroxy-3-methylpentanoate) (DHAD2), EC 4.2.1.9
   (R)-2,3-Dihydroxy-3-methylpentanoate -> (S)-3-Methyl-2-oxopentanoate + H2O  (cytosol)
   Genes: WP_011760334.1 or WP_011761386.1

Genes: WP_011760131.1, WP_011760132.1, WP_011761387.1, WP_011761388.1, WP_011760334.1, WP_011761386.1, WP_011759495.1, WP_011761406.1, WP_011758457.1, WP_011758458.1, WP_011758459.1, WP_011758456.1, WP_011761389.1, WP_011760180.1, WP_011761385.1, WP_041410501.1